One subsystem of GBS_model (Metcalf-Lab/GBScolonization2022), a genome-scale metabolic model of an organism or community that the file does not name: 7 reactions and 5 genes.
The model file names no subsystems; reactions are grouped by the subsystem or pathway that their identifiers have in BiGG, VMH, KEGG or MetaCyc, so a group may be only a fragment of its pathway.

1. Murein lytic transglycosylase (murein4p4p) (periplasm)
   Two linked disacharide tetrapeptide murein units (uncrosslinked, middle of chain) => 2 N-Acetyl-D-glucosamine(anhydrous)N-Acetylmuramyl-tetrapeptide  (periplasm)

2. N-Acetyl-D-glucosamine(anhydrous)N-Acetylmuramyl-tetrapeptide amidase (periplasm)
   N-Acetyl-D-glucosamine(anhydrous)N-Acetylmuramyl-tetrapeptide + H2O => L-alanine-D-glutamate-meso-2,6-diaminoheptanedioate-D-alanine + N-Acetyl-D-glucosamine(anhydrous)N-Acetylmuramic acid  (periplasm)

3. Tetrapeptide L,D-carboxypeptidase (periplasm)
   L-alanine-D-glutamate-meso-2,6-diaminoheptanedioate-D-alanine + H2O => L-alanine-D-glutamate-meso-2,6-diaminoheptanedioate + D-Alanine  (periplasm)

4. Tripeptide (LalaDgluMdap) transport via ABC system (periplasm)
   ATP [cytosol] + H2O [cytosol] + L-alanine-D-glutamate-meso-2,6-diaminoheptanedioate [periplasm] => L-alanine-D-glutamate-meso-2,6-diaminoheptanedioate [cytosol] + ADP [cytosol] + H+ [cytosol] + Phosphate [cytosol]
   Genes: (WP_000093960.1 and WP_000138506.1) or (WP_000138506.1 and WP_000410286.1) or (WP_000093960.1 and WP_000138506.1 and WP_000410286.1)

5. UDP-N-acetylmuramate:L-alanyl-gamma-D-glutamyl-meso-diaminopimelate ligase
   L-alanine-D-glutamate-meso-2,6-diaminoheptanedioate + ATP + UDP-N-acetylmuramate => ADP + H+ + Phosphate + UDP-N-acetylmuramoyl-L-alanyl-D-gamma-glutamyl-meso-2,6-diaminopimelate  (cytosol)

6. Tetrapeptide (LalaDgluMdapDala) transport via ABC system (periplasm)
   ATP [cytosol] + H2O [cytosol] + L-alanine-D-glutamate-meso-2,6-diaminoheptanedioate-D-alanine [periplasm] => L-alanine-D-glutamate-meso-2,6-diaminoheptanedioate-D-alanine [cytosol] + ADP [cytosol] + H+ [cytosol] + Phosphate [cytosol]
   Genes: WP_000138506.1 or (WP_000138506.1 and WP_001118749.1) or (WP_000138506.1 and WP_000410286.1 and WP_001118749.1)

7. Tetrapeptide L,D-carboxypeptidase
   L-alanine-D-glutamate-meso-2,6-diaminoheptanedioate-D-alanine + H2O => L-alanine-D-glutamate-meso-2,6-diaminoheptanedioate + D-Alanine  (cytosol)
   Genes: WP_000737087.1

Genes: WP_000093960.1, WP_000138506.1, WP_000410286.1, WP_000737087.1, WP_001118749.1

Subsystem: Murein Recycling